Zeatin biosynthesis in Cyclobacterium marinum (strain ATCC 25205 / DSM 745)
Subsystem of Path2Models BMID000000140489, a genome-scale metabolic model of Cyclobacterium marinum (strain ATCC 25205 / DSM 745). It holds 1 reaction and 1 gene.
The model assigns no subsystems; reactions are grouped by the KEGG pathway of their KEGG reaction, so a group may be only a fragment of its pathway. Arrows are two-way because the pipeline did not curate directions.

reaction | equation | compartment | EC | gene rule | PMID
MNXR59223_i: delta2-isopentenyl-diphosphate:tRNA isopentenyltransferase | Dimethylallyl diphosphate + polynucleotide <=> diphosphate(3-) + tRNA containing 6-isopentenyladenosine | intracellular | 2.5.1.75, 2.5.1.8 | Cycma_0527 | -